Model Exported from COBRA Toolbox (emilpaulitz/PCM): MetaCyc:chorismate biosynthesis from 3-dehydroquinate
Organism: an organism or community that the file does not name
5 reactions and 1 gene.

- 3-Dehydroquinate <=> H2O, water + 3-Dehydroshikimate in the chloroplast. 3-dehydroquinate hydro-lyase (EC 4.2.1.10), no gene assigned.
- NADPH + H+, proton + 3-Dehydroshikimate => NADP+ + Shikimate in the chloroplast. shikimate:NADP+ 3-oxidoreductase (EC 1.1.1.25, 1.1.1.282), no gene assigned.
- Adenosine 5-triphosphate + Shikimate => Adenosine 5-diphosphate + H+, proton + Shikimate 3-phosphate in the chloroplast. SA kinase (EC 2.7.1.71), no gene assigned. KEGG R02412.
- Phosphoenolpyruvate + Shikimate 3-phosphate <=> Orthophosphate + 5-Enolpyruvyl-shikimate-3-phosphate in the chloroplast. phosphoenolpyruvate:3-phosphoshikimate 5-O-(1-carboxyvinyl)-transferase (EC 2.5.1.19), no gene assigned.
- 5-Enolpyruvyl-shikimate-3-phosphate => Orthophosphate + Chorismate in the chloroplast. 5-O-(1-Carboxyvinyl)-3-phosphoshikimate phosphate-lyase (chorismate-forming) (EC 4.2.3.5), encoded by GH714_008726.